# Ubiquinone and other terpenoid-quinone biosynthesis - Brevundimonas sp. 'scallop'
KEGG pathway bres00130
Organism: Brevundimonas sp. 'scallop' (Prokaryotes > Bacteria > Alphaproteobacteria > Brevundimonas)
Projected from a reference pathway through KEGG orthologs, so not all of it need apply to this organism.
Class: Metabolism > Metabolism of cofactors and vitamins

Ubiquinone biosynthesis, prokaryotes, chorismate (+ polyprenyl-PP) => ubiquinol (module M00117, partly present):
1. Chorismate <=> 4-Hydroxybenzoate. Reaction R01302. No gene is listed for this step.
2. 4-Hydroxybenzoate + all-trans-Polyprenyl diphosphate => 4-Hydroxy-3-polyprenylbenzoate. all-trans-Polyprenyl diphosphate + 4-Hydroxybenzoate <=> 4-Hydroxy-3-polyprenylbenzoate + Diphosphate (R05000, EC 2.5.1.39). Catalysed by 4-hydroxybenzoate polyprenyltransferase: E4341_14370.
3. 4-Hydroxy-3-polyprenylbenzoate => 2-Polyprenylphenol. 2-Polyprenylphenol + CO2 <=> 4-Hydroxy-3-polyprenylbenzoate (R04985, EC 4.1.1.98). Catalysed by 4-hydroxy-3-polyprenylbenzoate decarboxylase: E4341_05830; flavin prenyltransferase: E4341_06120.
4. 2-Polyprenylphenol => 2-Polyprenyl-6-hydroxyphenol. Reaction R08768. No gene is listed for this step.
5. 2-Polyprenyl-6-hydroxyphenol => 2-Polyprenyl-6-methoxyphenol. 2-Polyprenyl-6-hydroxyphenol + S-Adenosyl-L-methionine <=> 2-Polyprenyl-6-methoxyphenol + S-Adenosyl-L-homocysteine (R08769, EC 2.1.1.222). Catalysed by 2-polyprenyl-6-hydroxyphenyl methylase / 3-demethylubiquinone-9 3-methyltransferase: ubiG (E4341_00930).
6. 2-Polyprenyl-6-methoxyphenol => 2-Methoxy-6-all-trans-polyprenyl-1,4-benzoquinol. 2-Polyprenyl-6-methoxyphenol + Oxygen <=> 2-Methoxy-6-all-trans-polyprenyl-1,4-benzoquinol + H2O (R12658, EC 1.14.13.-). Catalysed by 2-octaprenyl-6-methoxyphenol hydroxylase: E4341_02080.
7. 2-Methoxy-6-all-trans-polyprenyl-1,4-benzoquinol => 5-Methoxy-2-methyl-3-(all-trans-polyprenyl)benzene-1,4-diol. S-Adenosyl-L-methionine + 2-Methoxy-6-all-trans-polyprenyl-1,4-benzoquinol <=> S-Adenosyl-L-homocysteine + 5-Methoxy-2-methyl-3-(all-trans-polyprenyl)benzene-1,4-diol (R09737, EC 2.1.1.201). Catalysed by demethylmenaquinone methyltransferase / 2-methoxy-6-polyprenyl-1,4-benzoquinol methylase: E4341_01410.
8. 5-Methoxy-2-methyl-3-(all-trans-polyprenyl)benzene-1,4-diol => 3-Demethylubiquinol. 5-Methoxy-2-methyl-3-(all-trans-polyprenyl)benzene-1,4-diol + Reduced acceptor + Oxygen <=> 3-Demethylubiquinol + Acceptor + H2O (R12067, EC 1.14.99.60). Catalysed by 3-demethoxyubiquinol 3-hydroxylase: E4341_03855.
9. 3-Demethylubiquinol => Ubiquinol. S-Adenosyl-L-methionine + 3-Demethylubiquinol <=> S-Adenosyl-L-homocysteine + Ubiquinol (R12657, EC 2.1.1.64). Catalysed by 2-polyprenyl-6-hydroxyphenyl methylase / 3-demethylubiquinone-9 3-methyltransferase: ubiG.

Further reactions:
* Demethylmenaquinol => Menaquinol. Demethylmenaquinol + S-Adenosyl-L-methionine <=> Menaquinol + S-Adenosyl-L-homocysteine (R09736, EC 2.1.1.163). Catalysed by demethylmenaquinone methyltransferase / 2-methoxy-6-polyprenyl-1,4-benzoquinol methylase: E4341_01410.
* Phylloquinone => Phylloquinol. Phylloquinone + NADH + H+ <=> Phylloquinol + NAD+ (R03816, EC 1.6.5.2). Catalysed by NAD(P)H dehydrogenase (quinone): wrbA (E4341_09685).
* Links 2-Polyprenyl-3-methyl-6-methoxy-1,4-benzoquinone and 2-Polyprenyl-3-methyl-5-hydroxy-6-methoxy-1,4-benzoquinone. 2-Polyprenyl-3-methyl-6-methoxy-1,4-benzoquinone + Reduced acceptor + Oxygen <=> 2-Polyprenyl-3-methyl-5-hydroxy-6-methoxy-1,4-benzoquinone + Acceptor + H2O (R08775, EC 1.14.13.-). Catalysed by 3-demethoxyubiquinol 3-hydroxylase: E4341_03855.
* Menaquinone => Menaquinol. Menaquinone + H+ + NADH <=> Menaquinol + NAD+ (R02964, EC 1.6.5.2). Catalysed by NAD(P)H dehydrogenase (quinone): wrbA.
* 3-(4-Hydroxyphenyl)pyruvate => Homogentisate. 3-(4-Hydroxyphenyl)pyruvate + Oxygen <=> Homogentisate + CO2 (R02521, EC 1.13.11.27). Catalysed by 4-hydroxyphenylpyruvate dioxygenase: hppD (E4341_03830).
* 2-Polyprenyl-6-methoxyphenol + Oxygen <=> 2-Polyprenyl-6-methoxy-1,4-benzoquinone + H2O (R08773, EC 1.14.13.-). Catalysed by 2-octaprenyl-6-methoxyphenol hydroxylase: E4341_02080.
* 2-Polyprenyl-6-methoxy-1,4-benzoquinone + S-Adenosyl-L-methionine <=> 2-Polyprenyl-3-methyl-6-methoxy-1,4-benzoquinone + S-Adenosyl-L-homocysteine (R08774). Catalysed by demethylmenaquinone methyltransferase / 2-methoxy-6-polyprenyl-1,4-benzoquinol methylase: E4341_01410.
